One subsystem of AGORA 1.03 Dialister succinatiphilus YIT 11850, a genome-scale metabolic model of Dialister succinatiphilus YIT 11850: 9 reactions and 7 genes.

1. 4-amino-5-hydroxymethyl-2-methylpyrimidine synthetase
   5-amino-1-(5-phospho-D-ribosyl)imidazole + H2O → 4-Amino-5-hydroxymethyl-2-methylpyrimidine + glycolaldehyde + 0.5 O2 + phosphate  (cytosol)
   Genes: g.27482.CDS.1063

2. hydroxymethylpyrimidine kinase (ATP), EC 2.7.1.49
   4-Amino-5-hydroxymethyl-2-methylpyrimidine + ATP → 4-Amino-2-methyl-5-phosphomethylpyrimidine + ADP + H+  (cytosol)
   Genes: 742743.3.peg.1474

3. phosphomethylpyrimidine kinase, EC 2.7.4.7
   4-Amino-2-methyl-5-phosphomethylpyrimidine + ATP → 2-Methyl-4-amino-5-hydroxymethylpyrimidine diphosphate + ADP  (cytosol)
   Genes: 742743.3.peg.1474

4. thiamine-phosphate diphosphorylase, EC 2.5.1.3
   2-Methyl-4-amino-5-hydroxymethylpyrimidine diphosphate + 4-Methyl-5-(2-phosphoethyl)-thiazole + H+ → Diphosphate + Thiamin monophosphate  (cytosol)
   Genes: 742743.3.peg.1766

5. thiamine-phosphate kinase, EC 2.7.4.16
   ATP + Thiamin monophosphate → ADP + Thiamine diphosphate  (cytosol)
   Genes: g.27482.CDS.567

6. 4-amino-2-methyl-5-phosphomethylpyrimidine synthetase
   5-amino-1-(5-phospho-D-ribosyl)imidazole + H2O + NAD+ → 4-Amino-2-methyl-5-phosphomethylpyrimidine + 2 Formate + 3 H+ + NADH  (cytosol)
   Genes: 742743.3.peg.1658

7. hydroxyethylthiazole kinase, EC 2.7.1.50
   4-Methyl-5-(2-hydroxyethyl)-thiazole + ATP → 4-Methyl-5-(2-phosphoethyl)-thiazole + ADP + H+  (cytosol)
   Genes: g.27482.CDS.1921

8. thiazole phosphate synthesis
   ATP + L-cysteine + 1-deoxy-D-xylulose 5-phosphate + L-tyrosine → 4-Hydroxy-benzyl alcohol + 4-Methyl-5-(2-phosphoethyl)-thiazole + L-alanine + AMP + CO2 + H2O + H+ + Diphosphate  (cytosol)
   Genes: unknown genes and g.27482.CDS.1040

9. thiamine kinase, EC 2.7.1.89
   ATP + Thiamin → ADP + H+ + Thiamin monophosphate  (cytosol)

Genes: g.27482.CDS.1063, 742743.3.peg.1658, g.27482.CDS.1921, 742743.3.peg.1474, g.27482.CDS.1040, g.27482.CDS.567, 742743.3.peg.1766

Subsystem: Thiamine metabolism